Pathway: Other glycan degradation - Mucilaginibacter sp. PAMC 26640
KEGG pathway mup00511
Organism: Mucilaginibacter sp. PAMC 26640 (Prokaryotes > Bacteria > Bacteroidota > Mucilaginibacter)
Genes are placed on KEGG's reference pathway by orthology. The organism may not use every step.
Class: Metabolism > Glycan biosynthesis and metabolism

[Genes]
A0256_01515: glycoside hydrolase [K01190; EC 3.2.1.23]
A0256_06510: beta-N-acetylhexosaminidase [K12373; EC 3.2.1.52]
A0256_07830: beta-N-acetylhexosaminidase [K12373; EC 3.2.1.52]
A0256_18280: beta-N-acetylhexosaminidase [K12373; EC 3.2.1.52]
A0256_20220: beta-hexosaminidase [K12373; EC 3.2.1.52]
A0256_12870: hypothetical protein [K01191; EC 3.2.1.24]
A0256_08430: alpha-L-fucosidase [K01206; EC 3.2.1.51]
A0256_09195: alpha-L-fucosidase [K01206; EC 3.2.1.51]
A0256_13030: alpha-L-fucosidase [K01206; EC 3.2.1.51]
A0256_13530: carbohydrate-binding protein [K01206; EC 3.2.1.51]
A0256_18215: alpha-L-fucosidase [K01206; EC 3.2.1.51]
A0256_20215: hypothetical protein [K01206; EC 3.2.1.51]
A0256_20225: alpha-L-fucosidase [K01206; EC 3.2.1.51]
A0256_20580: carbohydrate-binding protein [K01206; EC 3.2.1.51]
A0256_23835: alpha-L-fucosidase [K01206; EC 3.2.1.51]
A0256_23860: alpha-L-fucosidase [K15923; EC 3.2.1.51]
A0256_18115: glycosylasparaginase [K01444; EC 3.5.1.26]
A0256_04470: glucan endo-1,6-beta-glucosidase [K01201; EC 3.2.1.45]
